One subsystem of AGORA2 Escherichia coli KTE98, a genome-scale metabolic model of Escherichia coli KTE98, version 2.01: 3 reactions and 9 genes.

- 2 H+ + 2 superoxide → Hydrogen peroxide + O2 in the cytosol. Superoxide Dismutase (EC 1.15.1.1), encoded by A1WI_RS18950 or (WP_000007283.1 or A1WI_RS05780) or A1WI_RS05830 or WP_001298528.1.
- Hydrogen peroxide + Reduced thioredoxin → 2 H2O + Oxidized thioredoxin in the cytosol. hydrogen peroxide reductase (thioredoxin) (EC 1.11.1.7), encoded by A1WI_RS18275.
- 2 Hydrogen peroxide → 2 H2O + O2 in the cytosol. Hydrogen-Peroxide:Hydrogen-Peroxide Oxidoreductase Ec:1.11.1.6, encoded by (A1WI_RS19345 or A1WI_RS19965 or A1WI_RS05375) or (A1WI_RS19965 or A1WI_RS05375 or A1WI_RS19345).

Genes: A1WI_RS18950, WP_000007283.1, A1WI_RS05780, A1WI_RS05830, WP_001298528.1, A1WI_RS18275, A1WI_RS19345, A1WI_RS19965, A1WI_RS05375

Subsystem: ROS detoxification